One subsystem of E_rectale_ATCC33656 (cumbof/muODE), a genome-scale metabolic model of an organism or community that the file does not name: 3 reactions and 1 gene.

1. L-Leucine:2-oxoglutarate aminotransferase, EC 2.6.1.42
   2-Oxoglutarate + L-Leucine ⇌ L-Glutamate + 4MOP  (cytosol)
   Genes: NC_012781_1_2104

2. L-Valine:2-oxoglutarate aminotransferase, EC 2.6.1.42
   2-Oxoglutarate + L-Valine ⇌ L-Glutamate + 3-Methyl-2-oxobutanoate  (cytosol)
   Genes: NC_012781_1_2104

3. L-Isoleucine:2-oxoglutarate aminotransferase, EC 2.6.1.42
   2-Oxoglutarate + L-Isoleucine ⇌ L-Glutamate + 3MOP  (cytosol)
   Genes: NC_012781_1_2104

Subsystem: PWY-8184